Organism: Mus musculus
Category: Metabolic
Propagated by homology from PW023545

Description
A triglyceride (TG, triacylglycerol, TAG, or triacylglyceride) is an ester derived from glycerol and three fatty acids. Triglycerides are the main constituents of body fat in humans and other animals, as well as vegetable fat. They are also present in the blood to enable the bidirectional transference of adipose fat and blood glucose from the liver, and are a major component of human skin oils. (Wikipedia) De novo biosynthesis of triglycerides is also known as the phosphatidic acid pathway, and it is mainly associated with the liver and adipose tissue. All membrane-localized enzymes are coloured dark green in the image. First, dihydroxyacetone phosphate (or glycerone phosphate) from glycolysis is used by the cytosolic enzyme glycerol-3-phosphate dehydrogenase [NAD(+)] to synthesize sn-glycerol 3-phosphate. Second, the mitochondrial outer membrane enzyme glycerol-3-phosphate acyltransferase esterifies an acyl-group to the sn-1 position of sn-glycerol 3-phosphate to form 1-acyl-sn-glycerol 3-phosphate (lysophosphatidic acid or LPA). The next three steps are localized to the endoplasmic reticulum membrane. The enzyme 1-acyl-sn-glycerol-3-phosphate acyltransferase converts LPA into phosphatidic acid (1,2-diacyl-sn-glycerol 3-phosphate) by esterifying an acyl-group to the sn-2 position of the glycerol backbone. Next, magnesium-dependent phosphatidate phosphatase catalyzes the conversion of phosphatidic acid into diacylglycerol. Last, the enzyme diacylglycerol O-acyltransferase synthesizes triacylglycerol from diacylglycerol and a fatty acyl-CoA.

Reactions among these elements
1. Dihydroxyacetone phosphate + NADH => Glycerol 3-phosphate + NAD; catalysed by Glycerol-3-phosphate dehydrogenase [NAD(+)], cytoplasmic (Gpd1)
2. Gondoyl-CoA + Glycerol 3-phosphate => Coenzyme A + LysoPA(20:1(11Z)/0:0); catalysed by Glycerol-3-phosphate acyltransferase (Gpam)
3. LysoPA(20:1(11Z)/0:0) + Tetracosanoyl-CoA   => Coenzyme A + PA(20:1(11Z)/24:0); catalysed by 1-Acyl-sn-glycerol-3-phosphate acyltransferase (Agpat2)
4. PA(20:1(11Z)/24:0) + Water => DG(20:1(11Z)/24:0/0:0) + Phosphate; catalysed by Phosphatidate phosphatase (Lpin1)
5. DG(20:1(11Z)/24:0/0:0) + Osbondoyl-CoA => TG(20:1(11Z)/24:0/22:5(4Z,7Z,10Z,13Z,16Z)) + Coenzyme A; catalysed by Diacylglycerol O-acyltransferase

Proteins
Glycerol-3-phosphate dehydrogenase [NAD(+)], cytoplasmic (Gpd1, P13707); Glycerol-3-phosphate dehydrogenase [NAD(+)], cytoplasmic (Gpd1, Q5DTS5); Glycerol-3-phosphate acyltransferase; 1-acyl-sn-glycerol-3-phosphate acyltransferase

Genes in the diagram
Gpam, Agpat1, Lpin1, Dgat1

Metabolites
Coenzyme A; DG(20:1(11Z)/24:0/0:0); Dihydroxyacetone phosphate; Glycerol 3-phosphate; Gondoyl-CoA; Hydrogen Ion; LysoPA(20:1(11Z)/0:0); NAD; NADH; Osbondoyl-CoA; PA(20:1(11Z)/24:0); Phosphate; Tetracosanoyl-CoA  ; TG(20:1(11Z)/24:0/22:5(4Z,7Z,10Z,13Z,16Z)); Water

Pathway: De Novo Triacylglycerol Biosynthesis TG(20:1(11Z)/24:0/22:5(4Z,7Z,10Z,13Z,16Z)) (PW137850)